One subsystem of GCA_023347275.1 (dienerlab/2026_strain_course), a genome-scale metabolic model of an organism or community that the file does not name: 9 reactions and 11 genes.

reaction | equation | compartment | EC | gene rule | PMID
hydrogen-carbonate:L-glutamine amido-ligase (ADP-forming, carbamate-phosphorylating) | H2O + 2 ATP + L-Glutamine + H2CO3 -> Phosphate + 2 H+ + 2 ADP + L-Glutamate + Carbamoylphosphate | cytosol | 6.3.5.5 | CP094468_1_381 and CP094468_1_382 | -
Acetyl-CoA:L-glutamate N-acetyltransferase | L-Glutamate + Acetyl-CoA -> H+ + CoA + N-Acetyl-L-glutamate | cytosol | 2.3.1.1 | CP094468_1_130 or CP094468_1_132 | -
ATP:N-acetyl-L-glutamate 5-phosphotransferase | ATP + N-Acetyl-L-glutamate <-> ADP + n-acetylglutamyl-phosphate | cytosol | 2.7.2.8 | CP094468_1_133 | -
N-acetyl-L-glutamate-5-semialdehyde:NADP+ 5-oxidoreductase (phosphrylating) | Phosphate + NADP + 2-Acetamido-5-oxopentanoate <-> H+ + NADPH + n-acetylglutamyl-phosphate | cytosol | 1.2.1.38 | CP094468_1_131 | -
N2-Acetyl-L-ornithine:2-oxoglutarate aminotransferase | 2-Oxoglutarate + N-Acetylornithine <-> L-Glutamate + 2-Acetamido-5-oxopentanoate | cytosol | 2.6.1.11 | CP094468_1_134 | -
Carbamoyl-phosphate:L-ornithine carbamoyltransferase | Carbamoylphosphate + Ornithine -> Phosphate + H+ + Citrulline | cytosol | 2.1.3.3 | CP094468_1_135 or CP094468_1_403 | -
L-Citrulline:L-aspartate ligase (AMP-forming) | ATP + L-Aspartate + Citrulline -> PPi + 2 H+ + AMP + L-Argininosuccinate | cytosol | 6.3.4.5 | CP094468_1_129 or CP094468_1_1585 | -
2-(Nomega-L-arginino)succinate arginine-lyase (fumarate-forming) | L-Argininosuccinate <-> Fumarate + L-Arginine | cytosol | 4.3.2.1 | CP094468_1_130 | -
rxn07456 | 2 ATP + NH3 + H2CO3 -> Phosphate + 2 H+ + 2 ADP + Carbamoylphosphate | cytosol | 6.3.5.5 | CP094468_1_381 and CP094468_1_382 | -

Subsystem: L-arginine biosynthesis I (via L-ornithine)